Lactobacillus delbrueckii ZN7a-9 (Tjmoutinho/Lactobacillus): Retinol metabolism
Organism: Lactobacillus delbrueckii
4 reactions and 4 genes.
The model file names no subsystems; reactions are grouped by the subsystem or pathway that their identifiers have in BiGG, VMH, KEGG or MetaCyc, so a group may be only a fragment of its pathway.

1. Palmitoyl-CoA:retinol O-acyltransferase (rxn01701_c), EC 2.3.1.76
   Palmitoyl-CoA + Retinol <-> CoA + Retinol palmitate  (cytosol)
   Genes: 1217420_._3_._peg_._1454

2. Acyl-CoA:retinol O-acyltransferase (rxn06160_c), EC 2.3.1.76
   Retinol + Acyl-CoA <-> CoA + H+ + Retinyl ester  (cytosol)
   Genes: 1217420_._3_._peg_._1454

3. Retinol:NAD+ oxidoreductase (rxn01530_c), EC 1.1.1.1, 1.1.1.105
   NAD + Retinol <-> NADH + H+ + Retinal  (cytosol)
   Genes: 1217420_._3_._peg_._19 or 1217420_._3_._peg_._718 or 1217420_._3_._peg_._891

4. Palmitoyl-CoA:retinol O-acyltransferase (rxn11892_c), EC 2.3.1.76
   Palmitoyl-CoA + 11-cis-Retinol <-> CoA + 11-cis-Retinyl palmitate  (cytosol)
   Genes: 1217420_._3_._peg_._1454

Genes: 1217420_._3_._peg_._1454, 1217420_._3_._peg_._19, 1217420_._3_._peg_._718, 1217420_._3_._peg_._891